# Valine, leucine and isoleucine biosynthesis - Streptomyces sp. RPA4-5
KEGG pathway srpa00290
Organism: Streptomyces sp. RPA4-5 (Prokaryotes > Bacteria > Actinomycetota > Streptomyces)
Projected from a reference pathway through KEGG orthologs, so not all of it need apply to this organism.
Class: Metabolism > Amino acid metabolism

Valine/isoleucine biosynthesis, pyruvate => valine / 2-oxobutanoate => isoleucine (module M00019, complete in this genome):
Step 1: Pyruvate => (S)-2-Acetolactate. (S)-2-Acetolactate + CO2 <=> 2 Pyruvate (R00226, EC 2.2.1.6). Catalysed by acetolactate synthase I/II/III large subunit: HEP86_28430; acetolactate synthase I/III small subunit: ilvN (HEP86_28435).
Step 2: (S)-2-Acetolactate <=> 3-Hydroxy-3-methyl-2-oxobutanoic acid (R05071, EC 1.1.1.86). Catalysed by ketol-acid reductoisomerase: ilvC (HEP86_28440).
Step 3: 3-Hydroxy-3-methyl-2-oxobutanoic acid <=> (R)-2,3-Dihydroxy-3-methylbutanoate. (R)-2,3-Dihydroxy-3-methylbutanoate + NADP+ <=> 3-Hydroxy-3-methyl-2-oxobutanoic acid + NADPH + H+ (R04440, EC 1.1.1.86). Catalysed by ketol-acid reductoisomerase: ilvC.
* Alternative to steps 2-3: (S)-2-Acetolactate => (R)-2,3-Dihydroxy-3-methylbutanoate. (R)-2,3-Dihydroxy-3-methylbutanoate + NADP+ <=> (S)-2-Acetolactate + NADPH + H+ (R04439, EC 1.1.1.86). Catalysed by ketol-acid reductoisomerase: ilvC.
Step 4: (R)-2,3-Dihydroxy-3-methylbutanoate => 3-Methyl-2-oxobutanoic acid. (R)-2,3-Dihydroxy-3-methylbutanoate <=> 3-Methyl-2-oxobutanoic acid + H2O (R04441, EC 4.2.1.9). Catalysed by dihydroxy-acid dehydratase: ilvD (HEP86_23440).
Step 5: 3-Methyl-2-oxobutanoic acid => L-Valine. L-Valine + 2-Oxoglutarate <=> 3-Methyl-2-oxobutanoic acid + L-Glutamate (R01214, EC 2.6.1.42). Catalysed by branched-chain amino acid aminotransferase: HEP86_08570, HEP86_28520.
Step 6: New starting compound: 2-Oxobutanoate => (S)-2-Aceto-2-hydroxybutanoate. Pyruvate + 2-Oxobutanoate <=> (S)-2-Aceto-2-hydroxybutanoate + CO2 (R08648, EC 2.2.1.6). Catalysed by acetolactate synthase I/II/III large subunit: HEP86_28430; acetolactate synthase I/III small subunit: ilvN.
Step 7: (S)-2-Aceto-2-hydroxybutanoate <=> (R)-3-Hydroxy-3-methyl-2-oxopentanoate (R05069, EC 1.1.1.86). Catalysed by ketol-acid reductoisomerase: ilvC.
Step 8: (R)-3-Hydroxy-3-methyl-2-oxopentanoate <=> (R)-2,3-Dihydroxy-3-methylpentanoate. (R)-2,3-Dihydroxy-3-methylpentanoate + NADP+ <=> (R)-3-Hydroxy-3-methyl-2-oxopentanoate + NADPH + H+ (R05068, EC 1.1.1.86). Catalysed by ketol-acid reductoisomerase: ilvC.
Step 9: (R)-2,3-Dihydroxy-3-methylpentanoate => (S)-3-Methyl-2-oxopentanoic acid. (R)-2,3-Dihydroxy-3-methylpentanoate <=> (S)-3-Methyl-2-oxopentanoic acid + H2O (R05070, EC 4.2.1.9). Catalysed by dihydroxy-acid dehydratase: ilvD.
Step 10: (S)-3-Methyl-2-oxopentanoic acid => L-Isoleucine. L-Isoleucine + 2-Oxoglutarate <=> (S)-3-Methyl-2-oxopentanoic acid + L-Glutamate (R02199, EC 2.6.1.42). Catalysed by branched-chain amino acid aminotransferase: HEP86_08570, HEP86_28520.

Leucine biosynthesis, 2-oxoisovalerate => 2-oxoisocaproate (module M00432, complete in this genome):
Step 1: 3-Methyl-2-oxobutanoic acid + Acetyl-CoA => alpha-Isopropylmalate. alpha-Isopropylmalate + CoA <=> Acetyl-CoA + 3-Methyl-2-oxobutanoic acid + H2O (R01213, EC 2.3.3.13). Catalysed by 2-isopropylmalate synthase: leuA (HEP86_14080), HEP86_28560.
Step 2: alpha-Isopropylmalate <=> (2R,3S)-3-Isopropylmalate. alpha-Isopropylmalate <=> 2-Isopropylmaleate + H2O (R03968, EC 4.2.1.33). Catalysed by 3-isopropylmalate/(R)-2-methylmalate dehydratase large subunit: HEP86_03765, leuC (HEP86_28685); 3-isopropylmalate/(R)-2-methylmalate dehydratase small subunit: HEP86_03750, leuD (HEP86_28690). Then: (2R,3S)-3-Isopropylmalate <=> 2-Isopropylmaleate + H2O (R04001, EC 4.2.1.33). Catalysed by 3-isopropylmalate/(R)-2-methylmalate dehydratase large subunit: HEP86_03765, leuC; 3-isopropylmalate/(R)-2-methylmalate dehydratase small subunit: HEP86_03750, leuD.
Step 3: (2R,3S)-3-Isopropylmalate => 4-Methyl-2-oxopentanoate. (2R,3S)-3-Isopropylmalate + NAD+ <=> (2S)-2-Isopropyl-3-oxosuccinate + NADH + H+ (R04426, EC 1.1.1.85). Catalysed by 3-isopropylmalate dehydrogenase: HEP86_28515. Then: 4-Methyl-2-oxopentanoate + CO2 <=> (2S)-2-Isopropyl-3-oxosuccinate (R01652). Non-enzymatic.

Isoleucine biosynthesis, pyruvate => 2-oxobutanoate (module M00535, partly present):
Step 1: Pyruvate => (R)-2-Methylmalate. Reaction R07399. No gene is listed for this step.
Step 2: (R)-2-Methylmalate => 2-Methylmaleate. (R)-2-Methylmalate <=> 2-Methylmaleate + H2O (R03896, EC 4.2.1.35). Catalysed by 3-isopropylmalate/(R)-2-methylmalate dehydratase large subunit: HEP86_03765, leuC; 3-isopropylmalate/(R)-2-methylmalate dehydratase small subunit: HEP86_03750, leuD.
Step 3: 2-Methylmaleate => D-erythro-3-Methylmalate. 2-Methylmaleate + H2O <=> D-erythro-3-Methylmalate (R03898, EC 4.2.1.35). Catalysed by 3-isopropylmalate/(R)-2-methylmalate dehydratase large subunit: HEP86_03765, leuC; 3-isopropylmalate/(R)-2-methylmalate dehydratase small subunit: HEP86_03750, leuD.
Step 4: D-erythro-3-Methylmalate => 2-Oxobutanoate. 2-Oxobutanoate + CO2 + NADH + H+ <=> D-erythro-3-Methylmalate + NAD+ (R00994, EC 1.1.1.85). Catalysed by 3-isopropylmalate dehydrogenase: HEP86_28515.

Further reactions:
* L-Threonine => 2-Oxobutanoate. L-Threonine <=> 2-Oxobutanoate + Ammonia (R00996, EC 4.3.1.19). Catalysed by threonine dehydratase: HEP86_25840.
* 3-Methyl-2-oxobutanoic acid <=> L-Valine. L-Valine + Pyruvate <=> 3-Methyl-2-oxobutanoic acid + L-Alanine (R01215, EC 2.6.1.66). Catalysed by alanine-synthesizing transaminase: HEP86_25940, HEP86_34360.
* L-Leucine <=> 4-Methyl-2-oxopentanoate. L-Leucine + 2-Oxoglutarate <=> 4-Methyl-2-oxopentanoate + L-Glutamate (R01090, EC 2.6.1.42). Catalysed by branched-chain amino acid aminotransferase: HEP86_08570, HEP86_28520.

Compounds on the reference map, across all species:
Pyruvate; Acetyl-CoA; 2-Oxobutanoate; L-Leucine; 3-Methyl-2-oxobutanoic acid; L-Valine; L-Threonine; 4-Methyl-2-oxopentanoate; L-Isoleucine; (S)-3-Methyl-2-oxopentanoic acid; 2-Methylmaleate; alpha-Isopropylmalate; (R)-2-Methylmalate; 2-Isopropylmaleate; 3-Hydroxy-3-methyl-2-oxobutanoic acid; (2S)-2-Isopropyl-3-oxosuccinate; (R)-2,3-Dihydroxy-3-methylbutanoate; (2R,3S)-3-Isopropylmalate; (S)-2-Aceto-2-hydroxybutanoate; (R)-2,3-Dihydroxy-3-methylpentanoate; (S)-2-Acetolactate; D-erythro-3-Methylmalate; (R)-3-Hydroxy-3-methyl-2-oxopentanoate

Modules complete in this genome:
* Valine/isoleucine biosynthesis, pyruvate => valine / 2-oxobutanoate => isoleucine (M00019)
* Isoleucine biosynthesis, threonine => 2-oxobutanoate => isoleucine (M00570)
* Leucine biosynthesis, 2-oxoisovalerate => 2-oxoisocaproate (M00432)

Related pathways:
* Glycine, serine and threonine metabolism; Valine, leucine and isoleucine degradation; Pyruvate metabolism
